filtered-Reactions.tbl (DriesClose/Validation-PaRMMoSaHN), a genome-scale metabolic model of an organism or community that the file does not name: subsystems with one or two reactions (part 1 of 3)

glycolate and glyoxylate degradation I
- H+ + 2 Glyoxalate -> CO2 + Tartronate semialdehyde in the cytosol. glyoxylate carboxy-lyase (dimerizing; tartronate-semialdehyde-forming) (EC 4.1.1.47), encoded by OCPOBL_03995 or OCPOBL_27655.

alkylnitronates degradation
- O2 + 2 2-Nitropropane -> 2 H+ + 2 Nitrite + 2 Acetone in the cytosol. 2-Nitropropane:oxygen 2-oxidoreductase (EC 1.13.12.16, 1.13.11.32), encoded by OCPOBL_08960.

lychnose and isolychnose biosynthesis
- 2 Melitose <-> Sucrose + 1F-alpha-D-Galactosylraffinose in the cytosol. raffinose:raffinose 1F-alpha-D-galactosyltransferase (EC 2.4.1.166), encoded by OCPOBL_01900.
- 2 Melitose <-> Sucrose + 3F-alpha-D-Galactosylraffinose in the cytosol. raffinose:raffinose 3F-alpha-D-galactosyltransferase (EC 2.4.1.166), encoded by OCPOBL_01900.

stellariose and mediose biosynthesis
- 2 Melitose <-> Sucrose + 1F-alpha-D-Galactosylraffinose in the cytosol. raffinose:raffinose 1F-alpha-D-galactosyltransferase (EC 2.4.1.166), encoded by OCPOBL_01900.
- 2 Melitose <-> Sucrose + 3F-alpha-D-Galactosylraffinose in the cytosol. raffinose:raffinose 3F-alpha-D-galactosyltransferase (EC 2.4.1.166), encoded by OCPOBL_01900.

dipyrromethane cofactor biosynthesis
- H2O + 4 Porphobilinogen -> 4 NH3 + Hydroxymethylbilane in the cytosol. porphobilinogen:(4-[2-carboxyethyl]-3-[carboxymethyl]pyrrol-2-yl)methyltransferase (hydrolysing) (EC 2.5.1.61, 4.3.1.8), encoded by OCPOBL_05735 or OCPOBL_05740.

oleandomycin activation/inactivation
- H2O + ATP -> H+ + ADP + Phosphate in the cytosol. ATP phosphohydrolase (protein-secreting) (EC 7.1.2.2, 3.6.3.14), encoded by (OCPOBL_09845 and (OCPOBL_09855 or OCPOBL_16515 or OCPOBL_17580)) or OCPOBL_00865 or OCPOBL_02405 or OCPOBL_08825 or OCPOBL_08865 or OCPOBL_10145 or OCPOBL_10250 or OCPOBL_15060 or OCPOBL_16585 or OCPOBL_17610 or OCPOBL_24370 or OCPOBL_25310.
- H2O [cytosol] + ATP [cytosol] + Puromycin [cytosol] -> H+ [cytosol] + ADP [cytosol] + Phosphate [cytosol] + Puromycin [extracellular space]. xenobiotic-transporting ATPase (EC 7.6.2.2, 3.6.3.44), encoded by OCPOBL_00865 or OCPOBL_02405 or OCPOBL_08825 or OCPOBL_08865 or OCPOBL_10145 or OCPOBL_15060 or OCPOBL_24370 or OCPOBL_25310.

NA-F0F1ATPSYN
- H2O + ATP -> H+ + ADP + Phosphate in the cytosol. ATP phosphohydrolase (protein-secreting) (EC 7.1.2.2, 3.6.3.14), encoded by (OCPOBL_09845 and (OCPOBL_09855 or OCPOBL_16515 or OCPOBL_17580)) or OCPOBL_00865 or OCPOBL_02405 or OCPOBL_08825 or OCPOBL_08865 or OCPOBL_10145 or OCPOBL_10250 or OCPOBL_15060 or OCPOBL_16585 or OCPOBL_17610 or OCPOBL_24370 or OCPOBL_25310.
- H+ [cytosol] + ADP [cytosol] + Phosphate [cytosol] + 4 Na+ [extracellular space] -> H2O [cytosol] + ATP [cytosol] + 4 Na+ [cytosol]. Na+ F1FO ATP synthase (EC 7.2.2.1, 3.6.3.15), encoded by OCPOBL_09845 and OCPOBL_09855.

arsenate detoxification I
- H2O + ATP -> H+ + ADP + Phosphate in the cytosol. ATP phosphohydrolase (protein-secreting) (EC 7.1.2.2, 3.6.3.14), encoded by (OCPOBL_09845 and (OCPOBL_09855 or OCPOBL_16515 or OCPOBL_17580)) or OCPOBL_00865 or OCPOBL_02405 or OCPOBL_08825 or OCPOBL_08865 or OCPOBL_10145 or OCPOBL_10250 or OCPOBL_15060 or OCPOBL_16585 or OCPOBL_17610 or OCPOBL_24370 or OCPOBL_25310.
- H2O [cytosol] + ATP [cytosol] + Phosphate [extracellular space] -> H+ [cytosol] + ADP [cytosol] + 2 Phosphate [cytosol]. phosphate-transporting ATPase (EC 3.6.3.27, 3.A.1.7.-, 7.3.2.1), encoded by OCPOBL_03755 or OCPOBL_16585 or OCPOBL_17610 or OCPOBL_28795.

PI-ABC-TRANS
- H2O + ATP -> H+ + ADP + Phosphate in the cytosol. ATP phosphohydrolase (protein-secreting) (EC 7.1.2.2, 3.6.3.14), encoded by (OCPOBL_09845 and (OCPOBL_09855 or OCPOBL_16515 or OCPOBL_17580)) or OCPOBL_00865 or OCPOBL_02405 or OCPOBL_08825 or OCPOBL_08865 or OCPOBL_10145 or OCPOBL_10250 or OCPOBL_15060 or OCPOBL_16585 or OCPOBL_17610 or OCPOBL_24370 or OCPOBL_25310.
- H2O [cytosol] + ATP [cytosol] + Phosphate [extracellular space] -> H+ [cytosol] + ADP [cytosol] + 2 Phosphate [cytosol]. phosphate-transporting ATPase (EC 3.6.3.27, 3.A.1.7.-, 7.3.2.1), encoded by OCPOBL_03755 or OCPOBL_16585 or OCPOBL_17610 or OCPOBL_28795.

L-glutamate biosynthesis IV
- NAD + 2 L-Glutamate <-> H+ + NADH + 2-Oxoglutarate + L-Glutamine in the cytosol. L-glutamate:NAD+ oxidoreductase (transaminating) (EC 1.4.1.14), encoded by (OCPOBL_03960 or OCPOBL_08385 or OCPOBL_11215 or OCPOBL_18775 or OCPOBL_18810 or OCPOBL_26950) and OCPOBL_18780.

L-glutamine degradation II
- H+ + 2-Oxoglutarate + L-Glutamine + NADPH -> 2 L-Glutamate + NADP in the cytosol. L-Glutamate:NADP+ oxidoreductase (transaminating) (EC 1.4.1.13, 2.6.1.53), encoded by (OCPOBL_03960 or OCPOBL_08385 or OCPOBL_11215 or OCPOBL_18775 or OCPOBL_26950) and OCPOBL_18780.

urea degradation II
- 2 H+ + H2O + Urea -> CO2 + 2 NH3 in the cytosol. Urea amidohydrolase (EC 3.5.1.5), encoded by OCPOBL_16785.

polyphosphate metabolism
- ATP + PPi <-> ADP + Triphosphate in the cytosol. polyphosphate kinase (EC 2.7.4.1), encoded by OCPOBL_12995.
- ATP + Phosphate -> ADP + PPi in the cytosol. polyphosphate kinase (EC 2.7.4.1), encoded by OCPOBL_12995.

guadinomine B biosynthesis
- CO2 + H2O + NH3 + 2 ATP -> 3 H+ + 2 ADP + Phosphate + Carbamoylphosphate in the cytosol. Carbon-dioxide:ammonia ligase (ADP-forming,carbamate-phosphorylating) (EC 6.3.4.16, 2.7.2.5), encoded by OCPOBL_02040 or OCPOBL_04465 or OCPOBL_14605.

ethylene biosynthesis I (plants)
- H2O + ATP + L-Methionine -> H+ + Phosphate + PPi + S-Adenosyl-L-methionine in the cytosol. ATP:L-methionine S-adenosyltransferase (EC 2.5.1.6, 2.4.2.13), encoded by OCPOBL_07870 or OCPOBL_17275 or OCPOBL_18300.
- H2O + ATP + Selenomethionine -> H+ + Phosphate + PPi + Se-Adenosylselenomethionine in the cytosol. ATP:L-selenomethione S-adenosyltransferase (EC 2.5.1.6, 2.4.2.13), encoded by OCPOBL_07870 or OCPOBL_17275 or OCPOBL_18300.

L-methionine degradation I (to L-homocysteine)
- H2O + ATP + L-Methionine -> H+ + Phosphate + PPi + S-Adenosyl-L-methionine in the cytosol. ATP:L-methionine S-adenosyltransferase (EC 2.5.1.6, 2.4.2.13), encoded by OCPOBL_07870 or OCPOBL_17275 or OCPOBL_18300.
- H2O + ATP + Selenomethionine -> H+ + Phosphate + PPi + Se-Adenosylselenomethionine in the cytosol. ATP:L-selenomethione S-adenosyltransferase (EC 2.5.1.6, 2.4.2.13), encoded by OCPOBL_07870 or OCPOBL_17275 or OCPOBL_18300.

S-adenosyl-L-methionine cycle II
- H2O + ATP + L-Methionine -> H+ + Phosphate + PPi + S-Adenosyl-L-methionine in the cytosol. ATP:L-methionine S-adenosyltransferase (EC 2.5.1.6, 2.4.2.13), encoded by OCPOBL_07870 or OCPOBL_17275 or OCPOBL_18300.
- H2O + ATP + Selenomethionine -> H+ + Phosphate + PPi + Se-Adenosylselenomethionine in the cytosol. ATP:L-selenomethione S-adenosyltransferase (EC 2.5.1.6, 2.4.2.13), encoded by OCPOBL_07870 or OCPOBL_17275 or OCPOBL_18300.

2'-deoxymugineic acid phytosiderophore biosynthesis
- H2O + ATP + L-Methionine -> H+ + Phosphate + PPi + S-Adenosyl-L-methionine in the cytosol. ATP:L-methionine S-adenosyltransferase (EC 2.5.1.6, 2.4.2.13), encoded by OCPOBL_07870 or OCPOBL_17275 or OCPOBL_18300.
- H2O + ATP + Selenomethionine -> H+ + Phosphate + PPi + Se-Adenosylselenomethionine in the cytosol. ATP:L-selenomethione S-adenosyltransferase (EC 2.5.1.6, 2.4.2.13), encoded by OCPOBL_07870 or OCPOBL_17275 or OCPOBL_18300.

S-adenosyl-L-methionine salvage I
- H2O + ATP + L-Methionine -> H+ + Phosphate + PPi + S-Adenosyl-L-methionine in the cytosol. ATP:L-methionine S-adenosyltransferase (EC 2.5.1.6, 2.4.2.13), encoded by OCPOBL_07870 or OCPOBL_17275 or OCPOBL_18300.
- H2O + ATP + Selenomethionine -> H+ + Phosphate + PPi + Se-Adenosylselenomethionine in the cytosol. ATP:L-selenomethione S-adenosyltransferase (EC 2.5.1.6, 2.4.2.13), encoded by OCPOBL_07870 or OCPOBL_17275 or OCPOBL_18300.

S-adenosyl-L-methionine biosynthesis
- H2O + ATP + L-Methionine -> H+ + Phosphate + PPi + S-Adenosyl-L-methionine in the cytosol. ATP:L-methionine S-adenosyltransferase (EC 2.5.1.6, 2.4.2.13), encoded by OCPOBL_07870 or OCPOBL_17275 or OCPOBL_18300.
- H2O + ATP + Selenomethionine -> H+ + Phosphate + PPi + Se-Adenosylselenomethionine in the cytosol. ATP:L-selenomethione S-adenosyltransferase (EC 2.5.1.6, 2.4.2.13), encoded by OCPOBL_07870 or OCPOBL_17275 or OCPOBL_18300.

PWY-6151-GS
- H2O + ATP + L-Methionine -> H+ + Phosphate + PPi + S-Adenosyl-L-methionine in the cytosol. ATP:L-methionine S-adenosyltransferase (EC 2.5.1.6, 2.4.2.13), encoded by OCPOBL_07870 or OCPOBL_17275 or OCPOBL_18300.
- H2O + ATP + Selenomethionine -> H+ + Phosphate + PPi + Se-Adenosylselenomethionine in the cytosol. ATP:L-selenomethione S-adenosyltransferase (EC 2.5.1.6, 2.4.2.13), encoded by OCPOBL_07870 or OCPOBL_17275 or OCPOBL_18300.

NAD salvage pathway II (PNC IV cycle)
- NH3 + ATP + Deamido-NAD -> 2 H+ + NAD + AMP + PPi in the cytosol. deamido-NAD+:ammonia ligase (AMP-forming) (EC 6.3.5.1), encoded by OCPOBL_24195.
- H2O + ATP + L-Glutamine + Deamido-NAD -> 2 H+ + NAD + L-Glutamate + AMP + PPi in the cytosol. Deamido-NAD+:L-glutamine amido-ligase (AMP-forming) (EC 6.3.5.1), encoded by OCPOBL_24195.

hypoglycin biosynthesis
- L-Serine -> Pyruvate + NH3 in the cytosol. L-serine ammonia-lyase (EC 4.3.1.17, 4.2.1.13), encoded by OCPOBL_05135.
- L-Threonine -> NH3 + 2-Oxobutyrate in the cytosol. L-threonine ammonia-lyase (2-oxobutanoate-forming) (EC 4.3.1.19, 4.2.1.16), encoded by OCPOBL_05135.

acetate and ATP formation from acetyl-CoA II
- ATP + CoA + Acetate <-> ADP + Phosphate + Acetyl-CoA in the cytosol. Acetate:CoA ligase (ADP-forming) (EC 6.2.1.13), encoded by OCPOBL_00465 or OCPOBL_19090 or OCPOBL_28280.
- ATP + CoA + Propionate <-> ADP + Phosphate + Propionyl-CoA in the cytosol. Propanoate:CoA ligase (ADP-forming) (EC 6.2.1.13), encoded by OCPOBL_00465 or OCPOBL_19090 or OCPOBL_28280.

acetoacetate degradation (to acetyl CoA)
- 2 Acetyl-CoA <-> CoA + Acetoacetyl-CoA in the cytosol. Acetyl-CoA:acetyl-CoA C-acetyltransferase (EC 2.3.1.16, 2.3.1.9), encoded by OCPOBL_18985.
- Acetyl-CoA + Butyryl-CoA <-> CoA + 3-Oxohexanoyl-CoA in the cytosol. butanoyl-CoA:acetyl-CoA C-butanoyltransferase (EC 2.3.1.9, 2.3.1.16), encoded by OCPOBL_18985.

polyhydroxybutanoate biosynthesis
- 2 Acetyl-CoA <-> CoA + Acetoacetyl-CoA in the cytosol. Acetyl-CoA:acetyl-CoA C-acetyltransferase (EC 2.3.1.16, 2.3.1.9), encoded by OCPOBL_18985.
- Acetyl-CoA + Butyryl-CoA <-> CoA + 3-Oxohexanoyl-CoA in the cytosol. butanoyl-CoA:acetyl-CoA C-butanoyltransferase (EC 2.3.1.9, 2.3.1.16), encoded by OCPOBL_18985.

ketolysis
- 2 Acetyl-CoA <-> CoA + Acetoacetyl-CoA in the cytosol. Acetyl-CoA:acetyl-CoA C-acetyltransferase (EC 2.3.1.16, 2.3.1.9), encoded by OCPOBL_18985.
- Acetyl-CoA + Butyryl-CoA <-> CoA + 3-Oxohexanoyl-CoA in the cytosol. butanoyl-CoA:acetyl-CoA C-butanoyltransferase (EC 2.3.1.9, 2.3.1.16), encoded by OCPOBL_18985.

2-deoxy-D-ribose degradation II
- 2 Acetyl-CoA <-> CoA + Acetoacetyl-CoA in the cytosol. Acetyl-CoA:acetyl-CoA C-acetyltransferase (EC 2.3.1.16, 2.3.1.9), encoded by OCPOBL_18985.
- Acetyl-CoA + Butyryl-CoA <-> CoA + 3-Oxohexanoyl-CoA in the cytosol. butanoyl-CoA:acetyl-CoA C-butanoyltransferase (EC 2.3.1.9, 2.3.1.16), encoded by OCPOBL_18985.

L-alanine degradation II (to D-lactate)
- H2O + NAD + L-Glutamate <-> H+ + NH3 + NADH + 2-Oxoglutarate in the cytosol. L-Glutamate:NAD+ oxidoreductase (deaminating) (EC 1.4.1.2), encoded by OCPOBL_28520.
- 2-Oxoglutarate + L-Alanine <-> Pyruvate + L-Glutamate in the cytosol. L-Alanine:2-oxoglutarate aminotransferase (EC 2.6.1.2), encoded by OCPOBL_02380.

L-glutamate degradation XI (reductive Stickland reaction)
- H2O + NAD + L-Glutamate <-> H+ + NH3 + NADH + 2-Oxoglutarate in the cytosol. L-Glutamate:NAD+ oxidoreductase (deaminating) (EC 1.4.1.2), encoded by OCPOBL_28520.
- 2 NADH + Crotonyl-CoA + 2 Oxidizedferredoxin -> 2 NAD + Butyryl-CoA + 2 Reducedferredoxin in the cytosol. Butyryl-CoA dehydrogenase (Etf complex) (EC 1.3.1.109), encoded by OCPOBL_18970.

L-glutamate degradation I
- H2O + NAD + L-Glutamate <-> H+ + NH3 + NADH + 2-Oxoglutarate in the cytosol. L-Glutamate:NAD+ oxidoreductase (deaminating) (EC 1.4.1.2), encoded by OCPOBL_28520.

L-glutamate biosynthesis II
- H2O + NAD + L-Glutamate <-> H+ + NH3 + NADH + 2-Oxoglutarate in the cytosol. L-Glutamate:NAD+ oxidoreductase (deaminating) (EC 1.4.1.2), encoded by OCPOBL_28520.
- H2O + L-Glutamate + NADP <-> H+ + NH3 + 2-Oxoglutarate + NADPH in the cytosol. L-Glutamate:NADP+ oxidoreductase (deaminating) (EC 1.4.1.4), encoded by (OCPOBL_03960 or OCPOBL_08385 or OCPOBL_11215 or OCPOBL_18775 or OCPOBL_26950) and OCPOBL_18780.

L-glutamate degradation X
- H2O + NAD + L-Glutamate <-> H+ + NH3 + NADH + 2-Oxoglutarate in the cytosol. L-Glutamate:NAD+ oxidoreductase (deaminating) (EC 1.4.1.2), encoded by OCPOBL_28520.
- H2O + L-Glutamate + NADP <-> H+ + NH3 + 2-Oxoglutarate + NADPH in the cytosol. L-Glutamate:NADP+ oxidoreductase (deaminating) (EC 1.4.1.4), encoded by (OCPOBL_03960 or OCPOBL_08385 or OCPOBL_11215 or OCPOBL_18775 or OCPOBL_26950) and OCPOBL_18780.

ethene biosynthesis IV (engineered)
- H2O + NAD + L-Glutamate <-> H+ + NH3 + NADH + 2-Oxoglutarate in the cytosol. L-Glutamate:NAD+ oxidoreductase (deaminating) (EC 1.4.1.2), encoded by OCPOBL_28520.

L-glutamate biosynthesis III
- H2O + L-Glutamate + NADP <-> H+ + NH3 + 2-Oxoglutarate + NADPH in the cytosol. L-Glutamate:NADP+ oxidoreductase (deaminating) (EC 1.4.1.4), encoded by (OCPOBL_03960 or OCPOBL_08385 or OCPOBL_11215 or OCPOBL_18775 or OCPOBL_26950) and OCPOBL_18780.

L-glutamine degradation I
- H2O + L-Glutamine -> NH3 + L-Glutamate in the cytosol. L-Glutamine amidohydrolase (EC 3.5.1.38, 3.5.1.2), encoded by OCPOBL_15645 and OCPOBL_17725.
- H2O + D-Glutamine -> NH3 + D-Glutamate in the cytosol. D-Glutamine amidohydrolase (EC 3.5.1.38, 3.5.1.2), encoded by OCPOBL_15645 and OCPOBL_17725.

L-glutamate biosynthesis I
- H2O + L-Glutamine -> NH3 + L-Glutamate in the cytosol. L-Glutamine amidohydrolase (EC 3.5.1.38, 3.5.1.2), encoded by OCPOBL_15645 and OCPOBL_17725.
- H2O + D-Glutamine -> NH3 + D-Glutamate in the cytosol. D-Glutamine amidohydrolase (EC 3.5.1.38, 3.5.1.2), encoded by OCPOBL_15645 and OCPOBL_17725.

L-alanine degradation III
- 2-Oxoglutarate + L-Alanine <-> Pyruvate + L-Glutamate in the cytosol. L-Alanine:2-oxoglutarate aminotransferase (EC 2.6.1.2), encoded by OCPOBL_02380.

L-alanine biosynthesis II
- 2-Oxoglutarate + L-Alanine <-> Pyruvate + L-Glutamate in the cytosol. L-Alanine:2-oxoglutarate aminotransferase (EC 2.6.1.2), encoded by OCPOBL_02380.

L-arabinose degradation III
- H2O + NADP + 2,5-Dioxopentanoate <-> 2 H+ + 2-Oxoglutarate + NADPH in the cytosol. 2,5-dioxopentanoate:NADP+ 5-oxidoreductase (EC 1.2.1.3, 1.1.1.70), encoded by OCPOBL_10960 or OCPOBL_13455.
- L-Arabinonate -> H2O + 2-Dehydro-3-deoxy-L-pentonate in the cytosol. L-Arabinonate hydro-lyase (EC 4.2.1.25), encoded by OCPOBL_03990 or OCPOBL_16680 or OCPOBL_18315 or OCPOBL_24255.

D-xylose degradation III
- H2O + NADP + 2,5-Dioxopentanoate <-> 2 H+ + 2-Oxoglutarate + NADPH in the cytosol. 2,5-dioxopentanoate:NADP+ 5-oxidoreductase (EC 1.2.1.3, 1.1.1.70), encoded by OCPOBL_10960 or OCPOBL_13455.
- D-Xylonate -> H2O + 2-Dehydro-3-deoxy-D-xylonate in the cytosol. D-Xylonate hydro-lyase (EC 4.2.1.82), encoded by OCPOBL_03990 or OCPOBL_16680 or OCPOBL_18315 or OCPOBL_24255.

D-xylose degradation V
- H2O + NADP + 2,5-Dioxopentanoate <-> 2 H+ + 2-Oxoglutarate + NADPH in the cytosol. 2,5-dioxopentanoate:NADP+ 5-oxidoreductase (EC 1.2.1.3, 1.1.1.70), encoded by OCPOBL_10960 or OCPOBL_13455.
- D-Xylonate -> H2O + 2-Dehydro-3-deoxy-D-xylonate in the cytosol. D-Xylonate hydro-lyase (EC 4.2.1.82), encoded by OCPOBL_03990 or OCPOBL_16680 or OCPOBL_18315 or OCPOBL_24255.

D-galactarate degradation II
- H2O + NADP + 2,5-Dioxopentanoate <-> 2 H+ + 2-Oxoglutarate + NADPH in the cytosol. 2,5-dioxopentanoate:NADP+ 5-oxidoreductase (EC 1.2.1.3, 1.1.1.70), encoded by OCPOBL_10960 or OCPOBL_13455.
- D-Mucic acid -> H2O + 5-Dehydro-4-deoxy-D-glucarate in the cytosol. galactarate hydro-lyase (5-dehydro-4-deoxy-D-glucarate-forming) (EC 4.2.1.42), encoded by OCPOBL_12765.

trans-4-hydroxy-L-proline degradation II
- H2O + NADP + 2,5-Dioxopentanoate <-> 2 H+ + 2-Oxoglutarate + NADPH in the cytosol. 2,5-dioxopentanoate:NADP+ 5-oxidoreductase (EC 1.2.1.3, 1.1.1.70), encoded by OCPOBL_10960 or OCPOBL_13455.

D-arabinose degradation III
- H2O + NADP + 2,5-Dioxopentanoate <-> 2 H+ + 2-Oxoglutarate + NADPH in the cytosol. 2,5-dioxopentanoate:NADP+ 5-oxidoreductase (EC 1.2.1.3, 1.1.1.70), encoded by OCPOBL_10960 or OCPOBL_13455.

D-galacturonate degradation II
- H2O + NADP + 2,5-Dioxopentanoate <-> 2 H+ + 2-Oxoglutarate + NADPH in the cytosol. 2,5-dioxopentanoate:NADP+ 5-oxidoreductase (EC 1.2.1.3, 1.1.1.70), encoded by OCPOBL_10960 or OCPOBL_13455.

D-glucarate degradation II
- H2O + NADP + 2,5-Dioxopentanoate <-> 2 H+ + 2-Oxoglutarate + NADPH in the cytosol. 2,5-dioxopentanoate:NADP+ 5-oxidoreductase (EC 1.2.1.3, 1.1.1.70), encoded by OCPOBL_10960 or OCPOBL_13455.

D-glucuronate degradation II
- H2O + NADP + 2,5-Dioxopentanoate <-> 2 H+ + 2-Oxoglutarate + NADPH in the cytosol. 2,5-dioxopentanoate:NADP+ 5-oxidoreductase (EC 1.2.1.3, 1.1.1.70), encoded by OCPOBL_10960 or OCPOBL_13455.

L-lyxonate degradation
- H2O + NADP + 2,5-Dioxopentanoate <-> 2 H+ + 2-Oxoglutarate + NADPH in the cytosol. 2,5-dioxopentanoate:NADP+ 5-oxidoreductase (EC 1.2.1.3, 1.1.1.70), encoded by OCPOBL_10960 or OCPOBL_13455.

oxalate degradation IV
- 2 H+ + O2 + Oxalate -> 2 CO2 + H2O2 in the cytosol. oxalate:oxygen oxidoreductase (EC 1.2.3.4), encoded by OCPOBL_09845.

UDP-alpha-D-glucuronate biosynthesis (from UDP-glucose)
- H2O + 2 NAD + UDP-glucose <-> 3 H+ + 2 NADH + UDPglucuronate in the cytosol. UDP-glucose:NAD+ 6-oxidoreductase (EC 1.1.1.22), encoded by OCPOBL_21860 or OCPOBL_22255.

teichuronic acid biosynthesis (B. subtilis 168)
- H2O + 2 NAD + UDP-glucose <-> 3 H+ + 2 NADH + UDPglucuronate in the cytosol. UDP-glucose:NAD+ 6-oxidoreductase (EC 1.1.1.22), encoded by OCPOBL_21860 or OCPOBL_22255.

UDP-beta-L-rhamnose biosynthesis
- UDP-glucose -> H2O + UDP-4-oxo-6-deoxy-D-glucose in the cytosol. UDP-glucose 4,6-hydro-lyase (UDP-4-dehydro-6-deoxy-D-glucose-forming) (EC 4.2.1.76), encoded by OCPOBL_01265.

gallate degradation III (anaerobic)
- ATP + Acetate <-> ADP + Acetylphosphate in the cytosol. ATP:acetate phosphotransferase (EC 2.7.2.1), encoded by OCPOBL_05090.
- 2 NADH + Crotonyl-CoA + 2 Oxidizedferredoxin -> 2 NAD + Butyryl-CoA + 2 Reducedferredoxin in the cytosol. Butyryl-CoA dehydrogenase (Etf complex) (EC 1.3.1.109), encoded by OCPOBL_18970.

acetate and ATP formation from acetyl-CoA I
- ATP + Acetate <-> ADP + Acetylphosphate in the cytosol. ATP:acetate phosphotransferase (EC 2.7.2.1), encoded by OCPOBL_05090.

pyruvate fermentation to acetate II
- ATP + Acetate <-> ADP + Acetylphosphate in the cytosol. ATP:acetate phosphotransferase (EC 2.7.2.1), encoded by OCPOBL_05090.

glycine degradation (Stickland reaction)
- ATP + Acetate <-> ADP + Acetylphosphate in the cytosol. ATP:acetate phosphotransferase (EC 2.7.2.1), encoded by OCPOBL_05090.

L-alanine degradation IV
- H2O + NAD + L-Alanine -> Pyruvate + H+ + NH3 + NADH in the cytosol. L-Alanine:NAD+ oxidoreductase (deaminating) (EC 1.4.1.1), encoded by OCPOBL_01040.

L-alanine degradation I
- L-Alanine <-> D-Alanine in the cytosol. alanine racemase (EC 5.1.1.10, 5.1.1.1), encoded by OCPOBL_08440.

ansatrienin biosynthesis
- L-Alanine <-> D-Alanine in the cytosol. alanine racemase (EC 5.1.1.10, 5.1.1.1), encoded by OCPOBL_08440.

PWY-8072
- L-Alanine <-> D-Alanine in the cytosol. alanine racemase (EC 5.1.1.10, 5.1.1.1), encoded by OCPOBL_08440.

trans-4-hydroxy-L-proline degradation I
- 4-Hydroxy-2-oxoglutarate <-> Pyruvate + Glyoxalate in the cytosol. 4-hydroxy-2-oxoglutarate glyoxylate-lyase (pyruvate-forming) (EC 4.1.3.16, 4.1.2.1, 4.1.2.31), encoded by OCPOBL_02245 or OCPOBL_02255.
- (2R)-2-hydroxy-4-oxopentanedioate <-> Pyruvate + Glyoxalate in the cytosol. D-4-Hydroxy-2-oxoglutarate glyoxylate-lyase (EC 4.1.1.112, 4.1.1.3, 7.2.4.2), encoded by (OCPOBL_02505 and (OCPOBL_06160 or OCPOBL_20960 or OCPOBL_20965)) or OCPOBL_02245 or OCPOBL_02255.

ectoine biosynthesis
- ATP + L-Aspartate <-> ADP + 4-Phospho-L-aspartate in the cytosol. ATP:L-aspartate 4-phosphotransferase (EC 2.7.2.4), encoded by OCPOBL_13470.
- Phosphate + NADP + L-Aspartate4-semialdehyde <-> H+ + NADPH + 4-Phospho-L-aspartate in the cytosol. L-Aspartate-4-semialdehyde:NADP+ oxidoreductase (phosphorylating) (EC 1.2.1.11), encoded by OCPOBL_04225.

3-dehydroquinate biosynthesis II (archaea)
- ATP + L-Aspartate <-> ADP + 4-Phospho-L-aspartate in the cytosol. ATP:L-aspartate 4-phosphotransferase (EC 2.7.2.4), encoded by OCPOBL_13470.
- Phosphate + NADP + L-Aspartate4-semialdehyde <-> H+ + NADPH + 4-Phospho-L-aspartate in the cytosol. L-Aspartate-4-semialdehyde:NADP+ oxidoreductase (phosphorylating) (EC 1.2.1.11), encoded by OCPOBL_04225.

spermidine biosynthesis II
- ATP + L-Aspartate <-> ADP + 4-Phospho-L-aspartate in the cytosol. ATP:L-aspartate 4-phosphotransferase (EC 2.7.2.4), encoded by OCPOBL_13470.
- Phosphate + NADP + L-Aspartate4-semialdehyde <-> H+ + NADPH + 4-Phospho-L-aspartate in the cytosol. L-Aspartate-4-semialdehyde:NADP+ oxidoreductase (phosphorylating) (EC 1.2.1.11), encoded by OCPOBL_04225.

norspermidine biosynthesis
- ATP + L-Aspartate <-> ADP + 4-Phospho-L-aspartate in the cytosol. ATP:L-aspartate 4-phosphotransferase (EC 2.7.2.4), encoded by OCPOBL_13470.
- Phosphate + NADP + L-Aspartate4-semialdehyde <-> H+ + NADPH + 4-Phospho-L-aspartate in the cytosol. L-Aspartate-4-semialdehyde:NADP+ oxidoreductase (phosphorylating) (EC 1.2.1.11), encoded by OCPOBL_04225.

grixazone biosynthesis
- ATP + L-Aspartate <-> ADP + 4-Phospho-L-aspartate in the cytosol. ATP:L-aspartate 4-phosphotransferase (EC 2.7.2.4), encoded by OCPOBL_13470.
- Phosphate + NADP + L-Aspartate4-semialdehyde <-> H+ + NADPH + 4-Phospho-L-aspartate in the cytosol. L-Aspartate-4-semialdehyde:NADP+ oxidoreductase (phosphorylating) (EC 1.2.1.11), encoded by OCPOBL_04225.

L-methionine biosynthesis IV
- ATP + L-Aspartate <-> ADP + 4-Phospho-L-aspartate in the cytosol. ATP:L-aspartate 4-phosphotransferase (EC 2.7.2.4), encoded by OCPOBL_13470.
- Phosphate + NADP + L-Aspartate4-semialdehyde <-> H+ + NADPH + 4-Phospho-L-aspartate in the cytosol. L-Aspartate-4-semialdehyde:NADP+ oxidoreductase (phosphorylating) (EC 1.2.1.11), encoded by OCPOBL_04225.

cremeomycin biosynthesis
- ATP + L-Aspartate <-> ADP + 4-Phospho-L-aspartate in the cytosol. ATP:L-aspartate 4-phosphotransferase (EC 2.7.2.4), encoded by OCPOBL_13470.
- Phosphate + NADP + L-Aspartate4-semialdehyde <-> H+ + NADPH + 4-Phospho-L-aspartate in the cytosol. L-Aspartate-4-semialdehyde:NADP+ oxidoreductase (phosphorylating) (EC 1.2.1.11), encoded by OCPOBL_04225.

PWY-6559-2
- ATP + L-Aspartate <-> ADP + 4-Phospho-L-aspartate in the cytosol. ATP:L-aspartate 4-phosphotransferase (EC 2.7.2.4), encoded by OCPOBL_13470.
- Phosphate + NADP + L-Aspartate4-semialdehyde <-> H+ + NADPH + 4-Phospho-L-aspartate in the cytosol. L-Aspartate-4-semialdehyde:NADP+ oxidoreductase (phosphorylating) (EC 1.2.1.11), encoded by OCPOBL_04225.

L-asparagine biosynthesis II
- NH3 + ATP + L-Aspartate -> 2 H+ + AMP + PPi + L-Asparagine in the cytosol. L-Aspartate:ammonia ligase (AMP-forming) (EC 6.3.1.1), encoded by OCPOBL_23935.

PWY-8419
- L-Aspartate -> NH3 + Fumarate in the cytosol. L-Aspartate ammonia-lyase (EC 4.3.1.1), encoded by OCPOBL_10285.

cyanide detoxification II
- H2O + Formamide -> NH3 + Formate in the cytosol. Formamide amidohydrolase (EC 3.5.1.49), encoded by OCPOBL_16805.

UTP and CTP dephosphorylation II
- NH3 + ATP + UTP -> 2 H+ + ADP + Phosphate + CTP in the cytosol. UTP:ammonia ligase(ADP-forming) (EC 6.3.4.2), encoded by OCPOBL_18785.
- H2O + ATP + L-Glutamine + UTP -> 2 H+ + ADP + Phosphate + L-Glutamate + CTP in the cytosol. UTP:L-glutamine amido-ligase (ADP-forming) (EC 6.3.4.2), encoded by OCPOBL_18785.

UTP and CTP dephosphorylation I
- NH3 + ATP + UTP -> 2 H+ + ADP + Phosphate + CTP in the cytosol. UTP:ammonia ligase(ADP-forming) (EC 6.3.4.2), encoded by OCPOBL_18785.
- H2O + ATP + L-Glutamine + UTP -> 2 H+ + ADP + Phosphate + L-Glutamate + CTP in the cytosol. UTP:L-glutamine amido-ligase (ADP-forming) (EC 6.3.4.2), encoded by OCPOBL_18785.

(S)-reticuline biosynthesis I
- 2-Oxoglutarate + L-Tryptophan <-> L-Glutamate + Indolepyruvate in the cytosol. L-Tryptophan:2-oxoglutarate aminotransferase (EC 2.6.1.1, 2.6.1.57, 2.6.1.27), encoded by OCPOBL_04985.
- 2-Oxoglutarate + 5-Hydroxy-L-tryptophan <-> L-Glutamate + 5-Hydroxyindolepyruvate in the cytosol. 5-Hydroxy-L-tryptophan:2-oxoglutarate aminotransferase (EC 2.6.1.1, 2.6.1.57, 2.6.1.27), encoded by OCPOBL_04985.

L-tryptophan degradation VIII (to tryptophol)
- 2-Oxoglutarate + L-Tryptophan <-> L-Glutamate + Indolepyruvate in the cytosol. L-Tryptophan:2-oxoglutarate aminotransferase (EC 2.6.1.1, 2.6.1.57, 2.6.1.27), encoded by OCPOBL_04985.
- 2-Oxoglutarate + 5-Hydroxy-L-tryptophan <-> L-Glutamate + 5-Hydroxyindolepyruvate in the cytosol. 5-Hydroxy-L-tryptophan:2-oxoglutarate aminotransferase (EC 2.6.1.1, 2.6.1.57, 2.6.1.27), encoded by OCPOBL_04985.

L-tyrosine degradation II
- 2-Oxoglutarate + L-Tryptophan <-> L-Glutamate + Indolepyruvate in the cytosol. L-Tryptophan:2-oxoglutarate aminotransferase (EC 2.6.1.1, 2.6.1.57, 2.6.1.27), encoded by OCPOBL_04985.
- 2-Oxoglutarate + 5-Hydroxy-L-tryptophan <-> L-Glutamate + 5-Hydroxyindolepyruvate in the cytosol. 5-Hydroxy-L-tryptophan:2-oxoglutarate aminotransferase (EC 2.6.1.1, 2.6.1.57, 2.6.1.27), encoded by OCPOBL_04985.

4-hydroxyphenylpyruvate biosynthesis
- 2-Oxoglutarate + L-Tryptophan <-> L-Glutamate + Indolepyruvate in the cytosol. L-Tryptophan:2-oxoglutarate aminotransferase (EC 2.6.1.1, 2.6.1.57, 2.6.1.27), encoded by OCPOBL_04985.
- 2-Oxoglutarate + 5-Hydroxy-L-tryptophan <-> L-Glutamate + 5-Hydroxyindolepyruvate in the cytosol. 5-Hydroxy-L-tryptophan:2-oxoglutarate aminotransferase (EC 2.6.1.1, 2.6.1.57, 2.6.1.27), encoded by OCPOBL_04985.

atromentin biosynthesis
- 2-Oxoglutarate + L-Tryptophan <-> L-Glutamate + Indolepyruvate in the cytosol. L-Tryptophan:2-oxoglutarate aminotransferase (EC 2.6.1.1, 2.6.1.57, 2.6.1.27), encoded by OCPOBL_04985.
- 2-Oxoglutarate + 5-Hydroxy-L-tryptophan <-> L-Glutamate + 5-Hydroxyindolepyruvate in the cytosol. 5-Hydroxy-L-tryptophan:2-oxoglutarate aminotransferase (EC 2.6.1.1, 2.6.1.57, 2.6.1.27), encoded by OCPOBL_04985.

indole-3-acetate biosynthesis VI (bacteria)
- 2-Oxoglutarate + L-Tryptophan <-> L-Glutamate + Indolepyruvate in the cytosol. L-Tryptophan:2-oxoglutarate aminotransferase (EC 2.6.1.1, 2.6.1.57, 2.6.1.27), encoded by OCPOBL_04985.
- 2-Oxoglutarate + 5-Hydroxy-L-tryptophan <-> L-Glutamate + 5-Hydroxyindolepyruvate in the cytosol. 5-Hydroxy-L-tryptophan:2-oxoglutarate aminotransferase (EC 2.6.1.1, 2.6.1.57, 2.6.1.27), encoded by OCPOBL_04985.

L-tyrosine degradation I
- 2-Oxoglutarate + L-Tryptophan <-> L-Glutamate + Indolepyruvate in the cytosol. L-Tryptophan:2-oxoglutarate aminotransferase (EC 2.6.1.1, 2.6.1.57, 2.6.1.27), encoded by OCPOBL_04985.
- 2-Oxoglutarate + 5-Hydroxy-L-tryptophan <-> L-Glutamate + 5-Hydroxyindolepyruvate in the cytosol. 5-Hydroxy-L-tryptophan:2-oxoglutarate aminotransferase (EC 2.6.1.1, 2.6.1.57, 2.6.1.27), encoded by OCPOBL_04985.

phenylpropanoid biosynthesis, initial reactions
- L-Phenylalanine -> NH3 + (E)-Cinnamate in the cytosol. L-phenylalanine ammonia-lyase (trans-cinnamate-forming) (EC 4.3.1.23, 4.3.1.25), encoded by OCPOBL_01410 or OCPOBL_11455 or OCPOBL_14640.

ephedrine biosynthesis
- L-Phenylalanine -> NH3 + (E)-Cinnamate in the cytosol. L-phenylalanine ammonia-lyase (trans-cinnamate-forming) (EC 4.3.1.23, 4.3.1.25), encoded by OCPOBL_01410 or OCPOBL_11455 or OCPOBL_14640.

trans-cinnamoyl-CoA biosynthesis
- L-Phenylalanine -> NH3 + (E)-Cinnamate in the cytosol. L-phenylalanine ammonia-lyase (trans-cinnamate-forming) (EC 4.3.1.23, 4.3.1.25), encoded by OCPOBL_01410 or OCPOBL_11455 or OCPOBL_14640.

L-histidine degradation V
- NAD + L-Lactate <-> Pyruvate + H+ + NADH in the cytosol. (S)-Lactate:NAD+ oxidoreductase (EC 1.1.1.27), encoded by OCPOBL_23120 or OCPOBL_24750.
- NAD + 3-Mercaptolactate <-> H+ + NADH + Mercaptopyruvate in the cytosol. 3-Mercaptolactate:NAD+ oxidoreductase (EC 1.1.1.27), encoded by OCPOBL_23120 or OCPOBL_24750.

pyruvate fermentation to lactate
- NAD + L-Lactate <-> Pyruvate + H+ + NADH in the cytosol. (S)-Lactate:NAD+ oxidoreductase (EC 1.1.1.27), encoded by OCPOBL_23120 or OCPOBL_24750.
- NAD + 3-Mercaptolactate <-> H+ + NADH + Mercaptopyruvate in the cytosol. 3-Mercaptolactate:NAD+ oxidoreductase (EC 1.1.1.27), encoded by OCPOBL_23120 or OCPOBL_24750.

4-aminobutanoate degradation IV
- H2O + NAD + 4-Oxobutanoate -> 2 H+ + NADH + Succinate in the cytosol. Succinate-semialdehyde:NAD+ oxidoreductase (EC 1.2.1.24), encoded by OCPOBL_13455.

4-aminobutanoate degradation I
- H2O + NAD + 4-Oxobutanoate -> 2 H+ + NADH + Succinate in the cytosol. Succinate-semialdehyde:NAD+ oxidoreductase (EC 1.2.1.24), encoded by OCPOBL_13455.

N-methylpyrrolidone degradation
- H2O + NAD + 4-Oxobutanoate -> 2 H+ + NADH + Succinate in the cytosol. Succinate-semialdehyde:NAD+ oxidoreductase (EC 1.2.1.24), encoded by OCPOBL_13455.

nicotine degradation I (pyridine pathway)
- H2O + NADP + 4-Oxobutanoate -> 2 H+ + NADPH + Succinate in the cytosol. Succinate-semialdehyde:NADP+ oxidoreductase (EC 1.2.1.79), encoded by OCPOBL_13455.

4-hydroxyphenylacetate degradation
- H2O + NADP + 4-Oxobutanoate -> 2 H+ + NADPH + Succinate in the cytosol. Succinate-semialdehyde:NADP+ oxidoreductase (EC 1.2.1.79), encoded by OCPOBL_13455.
- H2O + NAD + 5-Carboxymethyl-2-hydroxymuconic semialdehyde <-> 2 H+ + NADH + 5-Carboxymethyl-2-hydroxymuconate in the cytosol. 5-carboxymethyl-2-hydroxymuconic-semialdehyde:NAD+ oxidoreductase (EC 1.2.1.60), encoded by OCPOBL_13455.

4-aminobutanoate degradation II
- H2O + NADP + 4-Oxobutanoate -> 2 H+ + NADPH + Succinate in the cytosol. Succinate-semialdehyde:NADP+ oxidoreductase (EC 1.2.1.79), encoded by OCPOBL_13455.

nicotine degradation II (pyrrolidine pathway)
- H2O + NADP + 4-Oxobutanoate -> 2 H+ + NADPH + Succinate in the cytosol. Succinate-semialdehyde:NADP+ oxidoreductase (EC 1.2.1.79), encoded by OCPOBL_13455.

fatty acid biosynthesis initiation (type I)
- ATP + Acetyl-CoA + H2CO3 -> H+ + ADP + Phosphate + Malonyl-CoA in the cytosol. Acetyl-CoA:carbon-dioxide ligase (ADP-forming) (EC 6.4.1.2), encoded by OCPOBL_03350 and OCPOBL_06145.

jadomycin biosynthesis
- ATP + Acetyl-CoA + H2CO3 -> H+ + ADP + Phosphate + Malonyl-CoA in the cytosol. Acetyl-CoA:carbon-dioxide ligase (ADP-forming) (EC 6.4.1.2), encoded by OCPOBL_03350 and OCPOBL_06145.

2-aminoethylphosphonate degradation I
- Pyruvate + Ciliatine <-> L-Alanine + Phosphonoacetaldehyde in the cytosol. (2-Aminoethyl)phosphonate:pyruvate aminotransferase (EC 2.6.1.37), encoded by OCPOBL_18515.
- H2O + Phosphonoacetaldehyde -> H+ + Phosphate + Acetaldehyde in the cytosol. 2-Phosphonoacetaldehyde phosphonohydrolase (EC 3.11.1.1), encoded by OCPOBL_18510.

chitin degradation I (archaea)
- H2O + D-Glucosamine phosphate -> NH3 + D-fructose-6-phosphate in the cytosol. D-glucosamine-6-phosphate aminohydrolase (ketol isomerizing) (EC 3.5.99.6, 5.3.1.10), encoded by OCPOBL_13880.
- H2O + D-Glucosamine phosphate -> NH3 + 6-O-phosphonato-beta-D-fructofuranose in the cytosol. D-glucosamine-6-phosphate aminohydrolase (ketol isomerizing) (EC 3.5.99.6, 5.3.1.10), encoded by OCPOBL_13880.

urea degradation I
- ATP + Urea + H2CO3 -> H+ + ADP + Phosphate + Allophanate in the cytosol. Urea:carbon-dioxide ligase (ADP-forming) (EC 6.3.4.6, 3.5.1.45), encoded by OCPOBL_04465.
- CO2 + H2O + ATP + Urea -> 2 H+ + ADP + Phosphate + Allophanate in the cytosol. Urea carboxylase (EC 6.3.4.6, 3.5.1.45), encoded by OCPOBL_04465.

L-cysteine degradation II
- H2O + L-Cysteine -> Pyruvate + H+ + NH3 + H2S in the cytosol. L-Cysteine hydrogen-sulfide-lyase (deaminating; pyruvate-forming) (EC 4.4.1.1, 4.2.1.15), encoded by OCPOBL_19715.

phenylacetate degradation I (aerobic)
- CoA + 3-Oxoadipyl-CoA -> Acetyl-CoA + Succinyl-CoA in the cytosol. Succinyl-CoA:acetyl-CoA C-acyltransferase (EC 2.3.1.9, 2.3.1.16), encoded by OCPOBL_18985.
- ATP + CoA + PACT -> 2 H+ + AMP + PPi + Phenylacetyl-CoA in the cytosol. Phenylacetate:CoA ligase (EC 6.2.1.30, 6.2.1.21), encoded by OCPOBL_03290 or OCPOBL_24035.

adipate degradation
- CoA + 3-Oxoadipyl-CoA -> Acetyl-CoA + Succinyl-CoA in the cytosol. Succinyl-CoA:acetyl-CoA C-acyltransferase (EC 2.3.1.9, 2.3.1.16), encoded by OCPOBL_18985.

benzoyl-CoA degradation I (aerobic)
- CoA + 3-Oxoadipyl-CoA -> Acetyl-CoA + Succinyl-CoA in the cytosol. Succinyl-CoA:acetyl-CoA C-acyltransferase (EC 2.3.1.9, 2.3.1.16), encoded by OCPOBL_18985.

3-oxoadipate degradation
- CoA + 3-Oxoadipyl-CoA -> Acetyl-CoA + Succinyl-CoA in the cytosol. Succinyl-CoA:acetyl-CoA C-acyltransferase (EC 2.3.1.9, 2.3.1.16), encoded by OCPOBL_18985.

4-methylcatechol degradation (ortho cleavage)
- CoA + 3-Oxoadipyl-CoA -> Acetyl-CoA + Succinyl-CoA in the cytosol. Succinyl-CoA:acetyl-CoA C-acyltransferase (EC 2.3.1.9, 2.3.1.16), encoded by OCPOBL_18985.

adipate biosynthesis
- CoA + 3-Oxoadipyl-CoA -> Acetyl-CoA + Succinyl-CoA in the cytosol. Succinyl-CoA:acetyl-CoA C-acyltransferase (EC 2.3.1.9, 2.3.1.16), encoded by OCPOBL_18985.

trehalose degradation I (low osmolarity)
- H2O + Trehalose 6-phosphate -> D-Glucose + D-glucose-6-phosphate in the cytosol. alpha,alpha-Trehalose-6-phosphate phosphoglucohydrolase (EC 3.2.1.93), encoded by OCPOBL_01485 or OCPOBL_04625 or OCPOBL_20010 or OCPOBL_22985.
- H2O + Trehalose 6-phosphate -> beta-D-Glucose + beta-D-Glucose 6-phosphate in the cytosol. R06113 (EC 3.2.1.93), encoded by OCPOBL_01485 or OCPOBL_04625 or OCPOBL_20010 or OCPOBL_22985.

CDP-diacylglycerol biosynthesis II
- H+ + NADH + Glycerone-phosphate -> NAD + Glycerol-3-phosphate in the cytosol. sn-Glycerol-3-phosphate:NAD+ 2-oxidoreductase (EC 1.1.1.8), encoded by OCPOBL_05485.
- H+ + NADPH + Glycerone-phosphate -> NADP + Glycerol-3-phosphate in the cytosol. sn-Glycerol-3-phosphate:NADP+ 2-oxidoreductase (EC 1.1.1.94), encoded by OCPOBL_05485.

CDP-diacylglycerol biosynthesis I
- H+ + NADH + Glycerone-phosphate -> NAD + Glycerol-3-phosphate in the cytosol. sn-Glycerol-3-phosphate:NAD+ 2-oxidoreductase (EC 1.1.1.8), encoded by OCPOBL_05485.
- H+ + NADPH + Glycerone-phosphate -> NADP + Glycerol-3-phosphate in the cytosol. sn-Glycerol-3-phosphate:NADP+ 2-oxidoreductase (EC 1.1.1.94), encoded by OCPOBL_05485.

CDP-diacylglycerol biosynthesis III
- H+ + NADH + Glycerone-phosphate -> NAD + Glycerol-3-phosphate in the cytosol. sn-Glycerol-3-phosphate:NAD+ 2-oxidoreductase (EC 1.1.1.8), encoded by OCPOBL_05485.
- H+ + NADPH + Glycerone-phosphate -> NADP + Glycerol-3-phosphate in the cytosol. sn-Glycerol-3-phosphate:NADP+ 2-oxidoreductase (EC 1.1.1.94), encoded by OCPOBL_05485.

glycerol-3-phosphate shuttle
- H+ + NADH + Glycerone-phosphate -> NAD + Glycerol-3-phosphate in the cytosol. sn-Glycerol-3-phosphate:NAD+ 2-oxidoreductase (EC 1.1.1.8), encoded by OCPOBL_05485.

phosphatidate biosynthesis (yeast)
- H+ + NADH + Glycerone-phosphate -> NAD + Glycerol-3-phosphate in the cytosol. sn-Glycerol-3-phosphate:NAD+ 2-oxidoreductase (EC 1.1.1.8), encoded by OCPOBL_05485.

glycerol degradation I
- ATP + Glycerol -> H+ + ADP + Glycerol-3-phosphate in the cytosol. ATP:glycerol 3-phosphotransferase (EC 2.7.1.30), encoded by OCPOBL_00840 or OCPOBL_04785 or OCPOBL_15495.

D-sorbitol degradation I
- NAD + Sorbitol <-> H+ + NADH + D-Fructose in the cytosol. D-Glucitol:NAD+ 2-oxidoreductase (EC 1.1.1.14), encoded by OCPOBL_27740 or OCPOBL_28625.
- NAD + L-Iditol <-> H+ + NADH + L-Sorbose in the cytosol. L-iditol:NAD+ 2-oxidoreductase (EC 1.1.1.14), encoded by OCPOBL_27740 or OCPOBL_28625.

pyruvate fermentation to propanoate I
- Pyruvate + D-methylmalonyl-CoA <-> Oxaloacetate + Propionyl-CoA in the cytosol. (S)-2-Methyl-3-oxopropanoyl-CoA:pyruvate carboxyltransferase (EC 2.1.3.1), encoded by OCPOBL_02505.
- L-Malate <-> H2O + Fumarate in the cytosol. (S)-malate hydro-lyase (fumarate-forming) (EC 4.2.1.2), encoded by OCPOBL_10285.

formate assimilation into 5,10-methylenetetrahydrofolate
- ATP + Formate + Tetrahydrofolate -> ADP + Phosphate + 10-Formyltetrahydrofolate in the cytosol. Formate:tetrahydrofolate ligase (ADP-forming) (EC 6.3.4.3), encoded by OCPOBL_15075.

glycine biosynthesis I
- H2O + Glycine + 5-10-Methylenetetrahydrofolate <-> L-Serine + Tetrahydrofolate in the cytosol. 5,10-Methylenetetrahydrofolate:glycine hydroxymethyltransferase (EC 2.1.2.1), encoded by OCPOBL_23760 or OCPOBL_26930.
- L-Serine + H4MPT -> H2O + Glycine + 5,10-Methylenetetrahydromethanopterin in the cytosol. 5,10-methylenetetrahydromethanopterin:glycine hydroxymethyltransferase (EC 2.1.2.1), encoded by OCPOBL_23760 or OCPOBL_26930.

dTMP de novo biosynthesis (mitochondrial)
- H2O + Glycine + 5-10-Methylenetetrahydrofolate <-> L-Serine + Tetrahydrofolate in the cytosol. 5,10-Methylenetetrahydrofolate:glycine hydroxymethyltransferase (EC 2.1.2.1), encoded by OCPOBL_23760 or OCPOBL_26930.
- L-Serine + H4MPT -> H2O + Glycine + 5,10-Methylenetetrahydromethanopterin in the cytosol. 5,10-methylenetetrahydromethanopterin:glycine hydroxymethyltransferase (EC 2.1.2.1), encoded by OCPOBL_23760 or OCPOBL_26930.